Carbapenem biosynthesis - Listeria monocytogenes EGD-e (serotype 1/2a)
KEGG pathway lmo00332
Organism: Listeria monocytogenes EGD-e (serotype 1/2a) (Prokaryotes > Bacteria > Bacilli > Listeria)
Derived from the reference map by orthology, which does not show that the pathway is active here.
Class: Metabolism > Biosynthesis of other secondary metabolites

## Reactions
L-Glutamate => L-Glutamyl 5-phosphate. ATP + L-Glutamate <=> ADP + L-Glutamyl 5-phosphate (R00239, EC 2.7.2.11). Catalysed by glutamate 5-kinase: proB (lmo1260).
L-Glutamyl 5-phosphate => L-Glutamate 5-semialdehyde. L-Glutamate 5-semialdehyde + Orthophosphate + NADP+ <=> L-Glutamyl 5-phosphate + NADPH + H+ (R03313, EC 1.2.1.41). Catalysed by glutamate-5-semialdehyde dehydrogenase: proA (lmo1259).
